Biosynthesis of secondary metabolites - Paracoccus alcaliphilus (part 1 of 2)
KEGG pathway palp01110
Organism: Paracoccus alcaliphilus (Prokaryotes > Bacteria > Alphaproteobacteria > Paracoccus)
The steps and any description are KEGG's general ones. This genome's genes are matched to them by orthology.
Class: Pathway map

Valine/isoleucine biosynthesis, pyruvate => valine / 2-oxobutanoate => isoleucine (module M00019, complete in this genome):
1) Pyruvate <=> (S)-2-Acetolactate. (S)-2-Acetolactate + CO2 <=> 2 Pyruvate (R00226, EC 2.2.1.6). Catalysed by acetolactate synthase I/II/III large subunit: JHW40_07585, JHW40_21015, JHW40_22820; acetolactate synthase I/III small subunit: ilvN (JHW40_07580).
2) (S)-2-Acetolactate <=> 3-Hydroxy-3-methyl-2-oxobutanoic acid (R05071, EC 1.1.1.86). Catalysed by ketol-acid reductoisomerase: ilvC (JHW40_18025).
3) 3-Hydroxy-3-methyl-2-oxobutanoic acid <=> (R)-2,3-Dihydroxy-3-methylbutanoate. (R)-2,3-Dihydroxy-3-methylbutanoate + NADP+ <=> 3-Hydroxy-3-methyl-2-oxobutanoic acid + NADPH + H+ (R04440, EC 1.1.1.86). Catalysed by ketol-acid reductoisomerase: ilvC.
- Alternative to steps 2-3: (S)-2-Acetolactate => (R)-2,3-Dihydroxy-3-methylbutanoate. (R)-2,3-Dihydroxy-3-methylbutanoate + NADP+ <=> (S)-2-Acetolactate + NADPH + H+ (R04439, EC 1.1.1.86). Catalysed by ketol-acid reductoisomerase: ilvC.
4) (R)-2,3-Dihydroxy-3-methylbutanoate <=> 3-Methyl-2-oxobutanoic acid. (R)-2,3-Dihydroxy-3-methylbutanoate <=> 3-Methyl-2-oxobutanoic acid + H2O (R04441, EC 4.2.1.9). Catalysed by dihydroxy-acid dehydratase: ilvD (JHW40_18010).
5) 3-Methyl-2-oxobutanoic acid <=> L-Valine. L-Valine + 2-Oxoglutarate <=> 3-Methyl-2-oxobutanoic acid + L-Glutamate (R01214, EC 2.6.1.42). Catalysed by branched-chain amino acid aminotransferase: JHW40_05860.
6) New starting compound: 2-Oxobutanoate <=> (S)-2-Aceto-2-hydroxybutanoate. Pyruvate + 2-Oxobutanoate <=> (S)-2-Aceto-2-hydroxybutanoate + CO2 (R08648, EC 2.2.1.6). Catalysed by acetolactate synthase I/II/III large subunit: JHW40_07585, JHW40_21015, JHW40_22820; acetolactate synthase I/III small subunit: ilvN.
7) (S)-2-Aceto-2-hydroxybutanoate <=> (R)-3-Hydroxy-3-methyl-2-oxopentanoate (R05069, EC 1.1.1.86). Catalysed by ketol-acid reductoisomerase: ilvC.
8) (R)-3-Hydroxy-3-methyl-2-oxopentanoate <=> (R)-2,3-Dihydroxy-3-methylpentanoate. (R)-2,3-Dihydroxy-3-methylpentanoate + NADP+ <=> (R)-3-Hydroxy-3-methyl-2-oxopentanoate + NADPH + H+ (R05068, EC 1.1.1.86). Catalysed by ketol-acid reductoisomerase: ilvC.
9) (R)-2,3-Dihydroxy-3-methylpentanoate <=> (S)-3-Methyl-2-oxopentanoic acid. (R)-2,3-Dihydroxy-3-methylpentanoate <=> (S)-3-Methyl-2-oxopentanoic acid + H2O (R05070, EC 4.2.1.9). Catalysed by dihydroxy-acid dehydratase: ilvD.
10) (S)-3-Methyl-2-oxopentanoic acid <=> L-Isoleucine. L-Isoleucine + 2-Oxoglutarate <=> (S)-3-Methyl-2-oxopentanoic acid + L-Glutamate (R02199, EC 2.6.1.42). Catalysed by branched-chain amino acid aminotransferase: JHW40_05860.

Shikimate pathway, phosphoenolpyruvate + erythrose-4P => chorismate (module M00022, complete in this genome):
1) Phosphoenolpyruvate + D-Erythrose 4-phosphate <=> 2-Dehydro-3-deoxy-D-arabino-heptonate 7-phosphate. Phosphoenolpyruvate + D-Erythrose 4-phosphate + H2O <=> 2-Dehydro-3-deoxy-D-arabino-heptonate 7-phosphate + Orthophosphate (R01826, EC 2.5.1.54). Catalysed by 3-deoxy-7-phosphoheptulonate synthase: JHW40_14195, JHW40_15045.
2) 2-Dehydro-3-deoxy-D-arabino-heptonate 7-phosphate <=> 3-Dehydroquinate. 2-Dehydro-3-deoxy-D-arabino-heptonate 7-phosphate <=> 3-Dehydroquinate + Orthophosphate (R03083, EC 4.2.3.4). Catalysed by 3-dehydroquinate synthase: JHW40_15000.
3) 3-Dehydroquinate <=> 3-Dehydroshikimate. 3-Dehydroquinate <=> 3-Dehydroshikimate + H2O (R03084, EC 4.2.1.10). Catalysed by 3-dehydroquinate dehydratase II: aroQ (JHW40_04845), JHW40_19370.
4) 3-Dehydroshikimate <=> Shikimate. Shikimate + NADP+ <=> 3-Dehydroshikimate + NADPH + H+ (R02413, EC 1.1.1.25). Catalysed by shikimate dehydrogenase: JHW40_03620.
5) Shikimate <=> Shikimate 3-phosphate. ATP + Shikimate <=> ADP + Shikimate 3-phosphate (R02412, EC 2.7.1.71). Catalysed by shikimate kinase: JHW40_15005.
6) Shikimate 3-phosphate <=> 5-O-(1-Carboxyvinyl)-3-phosphoshikimate. Phosphoenolpyruvate + Shikimate 3-phosphate <=> Orthophosphate + 5-O-(1-Carboxyvinyl)-3-phosphoshikimate (R03460, EC 2.5.1.19). Catalysed by 3-phosphoshikimate 1-carboxyvinyltransferase: aroA (JHW40_10090).
7) 5-O-(1-Carboxyvinyl)-3-phosphoshikimate <=> Chorismate. 5-O-(1-Carboxyvinyl)-3-phosphoshikimate <=> Chorismate + Orthophosphate (R01714, EC 4.2.3.5). Catalysed by chorismate synthase: aroC (JHW40_05555).

Tryptophan biosynthesis, chorismate => tryptophan (module M00023, complete in this genome):
1) Chorismate <=> Anthranilate. Chorismate + Ammonia <=> Anthranilate + Pyruvate + H2O (R00985, EC 4.1.3.27). Catalysed by anthranilate synthase component I: JHW40_15525; anthranilate synthase component II: JHW40_15545. Alternatively: Chorismate + L-Glutamine <=> Anthranilate + Pyruvate + L-Glutamate (R00986, EC 4.1.3.27). Catalysed by anthranilate synthase component I: JHW40_15525; anthranilate synthase component II: JHW40_15545.
2) Anthranilate <=> N-(5-Phospho-D-ribosyl)anthranilate. N-(5-Phospho-D-ribosyl)anthranilate + Diphosphate <=> Anthranilate + 5-Phospho-alpha-D-ribose 1-diphosphate (R01073, EC 2.4.2.18). Catalysed by anthranilate phosphoribosyltransferase: trpD (JHW40_15550).
3) N-(5-Phospho-D-ribosyl)anthranilate <=> 1-(2-Carboxyphenylamino)-1-deoxy-D-ribulose 5-phosphate (R03509, EC 5.3.1.24). Catalysed by phosphoribosylanthranilate isomerase: JHW40_10710.
4) 1-(2-Carboxyphenylamino)-1-deoxy-D-ribulose 5-phosphate <=> Indoleglycerol phosphate. 1-(2-Carboxyphenylamino)-1-deoxy-D-ribulose 5-phosphate <=> Indoleglycerol phosphate + CO2 + H2O (R03508, EC 4.1.1.48). Catalysed by indole-3-glycerol phosphate synthase: trpC (JHW40_15560).
5) Indoleglycerol phosphate <=> L-Tryptophan. L-Serine + Indoleglycerol phosphate <=> L-Tryptophan + D-Glyceraldehyde 3-phosphate + H2O (R02722, EC 4.2.1.20). Catalysed by tryptophan synthase alpha chain: JHW40_09380; tryptophan synthase beta chain: trpB (JHW40_10720).

Glyoxylate cycle (module M00012, complete in this genome):
1) Acetyl-CoA + Oxaloacetate <=> Citrate. Citrate + CoA <=> Acetyl-CoA + H2O + Oxaloacetate (R00351, EC 2.3.3.1). Catalysed by citrate synthase: gltA (JHW40_17545).
2) Citrate <=> cis-Aconitate. Citrate <=> cis-Aconitate + H2O (R01325, EC 4.2.1.3). Catalysed by aconitate hydratase: acnA (JHW40_16735).
3) cis-Aconitate <=> Isocitrate. Isocitrate <=> cis-Aconitate + H2O (R01900, EC 4.2.1.3). Catalysed by aconitate hydratase: acnA.
4) Isocitrate <=> Glyoxylate. Isocitrate <=> Succinate + Glyoxylate (R00479, EC 4.1.3.1). Catalysed by isocitrate/methylisocitrate lyase: JHW40_21990.
5) Acetyl-CoA + Glyoxylate <=> (S)-Malate. (S)-Malate + CoA <=> Acetyl-CoA + H2O + Glyoxylate (R00472, EC 2.3.3.9). Catalysed by malate synthase: JHW40_20490, aceB (JHW40_21995).
6) (S)-Malate <=> Oxaloacetate. (S)-Malate + NAD+ <=> Oxaloacetate + NADH + H+ (R00342, EC 1.1.1.37). Catalysed by malate dehydrogenase: mdh (JHW40_16610).

Leucine biosynthesis, 2-oxoisovalerate => 2-oxoisocaproate (module M00432, complete in this genome):
1) 3-Methyl-2-oxobutanoic acid + Acetyl-CoA <=> alpha-Isopropylmalate. alpha-Isopropylmalate + CoA <=> Acetyl-CoA + 3-Methyl-2-oxobutanoic acid + H2O (R01213, EC 2.3.3.13). Catalysed by 2-isopropylmalate synthase: JHW40_06650.
2) alpha-Isopropylmalate <=> (2R,3S)-3-Isopropylmalate. alpha-Isopropylmalate <=> 2-Isopropylmaleate + H2O (R03968, EC 4.2.1.33). Catalysed by 3-isopropylmalate/(R)-2-methylmalate dehydratase large subunit: leuC (JHW40_07840); 3-isopropylmalate/(R)-2-methylmalate dehydratase small subunit: leuD (JHW40_07830). Then: (2R,3S)-3-Isopropylmalate <=> 2-Isopropylmaleate + H2O (R04001, EC 4.2.1.33). Catalysed by 3-isopropylmalate/(R)-2-methylmalate dehydratase large subunit: leuC; 3-isopropylmalate/(R)-2-methylmalate dehydratase small subunit: leuD.
3) (2R,3S)-3-Isopropylmalate => 4-Methyl-2-oxopentanoate. (2R,3S)-3-Isopropylmalate + NAD+ <=> (2S)-2-Isopropyl-3-oxosuccinate + NADH + H+ (R04426, EC 1.1.1.85). Catalysed by 3-isopropylmalate dehydrogenase: leuB (JHW40_04440), JHW40_22745. Then: 4-Methyl-2-oxopentanoate + CO2 <=> (2S)-2-Isopropyl-3-oxosuccinate (R01652). Non-enzymatic.

dTDP-L-Rha biosynthesis, Glc-1P => dTDP-L-Rha (module M00793, complete in this genome):
1) D-Glucose 1-phosphate <=> dTDP-glucose. dTTP + D-Glucose 1-phosphate <=> Diphosphate + dTDP-glucose (R02328, EC 2.7.7.24). Catalysed by glucose-1-phosphate thymidylyltransferase: rfbA (JHW40_00355).
2) dTDP-glucose <=> dTDP-4-oxo-6-deoxy-D-glucose. dTDP-glucose <=> dTDP-4-oxo-6-deoxy-D-glucose + H2O (R06513, EC 4.2.1.46). Catalysed by dTDP-glucose 4,6-dehydratase: rfbB (JHW40_00365).
3) dTDP-4-oxo-6-deoxy-D-glucose <=> dTDP-4-dehydro-beta-L-rhamnose (R06514, EC 5.1.3.13). Catalysed by dTDP-4-dehydrorhamnose 3,5-epimerase: rfbC (JHW40_00370).
4) dTDP-4-dehydro-beta-L-rhamnose <=> dTDP-L-rhamnose. dTDP-L-rhamnose + NADP+ <=> dTDP-4-dehydro-beta-L-rhamnose + NADPH + H+ (R02777, EC 1.1.1.133). Catalysed by dTDP-4-dehydrorhamnose reductase: rfbD (JHW40_00360).

Cysteine biosynthesis, serine => cysteine (module M00021, complete in this genome):
1) L-Serine <=> O-Acetyl-L-serine. L-Serine + Acetyl-CoA <=> O-Acetyl-L-serine + CoA (R00586, EC 2.3.1.30). Catalysed by serine O-acetyltransferase: cysE (JHW40_16740), JHW40_22435.
2) O-Acetyl-L-serine + Hydrogen sulfide <=> L-Cysteine. O-Acetyl-L-serine + Hydrogen sulfide <=> L-Cysteine + Acetate (R00897, EC 2.5.1.47). Catalysed by cysteine synthase: JHW40_12995.

Histidine biosynthesis, PRPP => histidine (module M00026, partly present):
1) 5-Phospho-alpha-D-ribose 1-diphosphate <=> 1-(5-Phospho-D-ribosyl)-ATP. 1-(5-Phospho-D-ribosyl)-ATP + Diphosphate <=> ATP + 5-Phospho-alpha-D-ribose 1-diphosphate (R01071, EC 2.4.2.17). Catalysed by ATP phosphoribosyltransferase: JHW40_15680.
2) 1-(5-Phospho-D-ribosyl)-ATP <=> Phosphoribosyl-AMP. 1-(5-Phospho-D-ribosyl)-ATP + H2O <=> Phosphoribosyl-AMP + Diphosphate (R04035, EC 3.6.1.31). Catalysed by phosphoribosyl-ATP pyrophosphohydrolase: JHW40_10780.
3) Phosphoribosyl-AMP <=> 5-(5-Phospho-D-ribosylaminoformimino)-1-(5-phosphoribosyl)-imidazole-4-carboxamide. Phosphoribosyl-AMP + H2O <=> 5-(5-Phospho-D-ribosylaminoformimino)-1-(5-phosphoribosyl)-imidazole-4-carboxamide (R04037, EC 3.5.4.19). Catalysed by phosphoribosyl-AMP cyclohydrolase: hisI (JHW40_15925).
4) 5-(5-Phospho-D-ribosylaminoformimino)-1-(5-phosphoribosyl)-imidazole-4-carboxamide <=> N-(5'-Phospho-D-1'-ribulosylformimino)-5-amino-1-(5''-phospho-D-ribosyl)-4-imidazolecarboxamide (R04640, EC 5.3.1.16). Catalysed by phosphoribosylformimino-5-aminoimidazole carboxamide ribotide isomerase: hisA (JHW40_10790).
5) N-(5'-Phospho-D-1'-ribulosylformimino)-5-amino-1-(5''-phospho-D-ribosyl)-4-imidazolecarboxamide <=> D-erythro-1-(Imidazol-4-yl)glycerol 3-phosphate. N-(5'-Phospho-D-1'-ribulosylformimino)-5-amino-1-(5''-phospho-D-ribosyl)-4-imidazolecarboxamide + L-Glutamine <=> D-erythro-1-(Imidazol-4-yl)glycerol 3-phosphate + 1-(5'-Phosphoribosyl)-5-amino-4-imidazolecarboxamide + L-Glutamate (R04558, EC 4.3.2.10). Catalysed by imidazole glycerol-phosphate synthase subunit HisF: hisF (JHW40_10785); imidazole glycerol-phosphate synthase subunit HisH: hisH (JHW40_10450).
6) D-erythro-1-(Imidazol-4-yl)glycerol 3-phosphate <=> 3-(Imidazol-4-yl)-2-oxopropyl phosphate. D-erythro-1-(Imidazol-4-yl)glycerol 3-phosphate <=> 3-(Imidazol-4-yl)-2-oxopropyl phosphate + H2O (R03457, EC 4.2.1.19). Catalysed by imidazoleglycerol-phosphate dehydratase: hisB (JHW40_10455).
7) 3-(Imidazol-4-yl)-2-oxopropyl phosphate <=> L-Histidinol phosphate. L-Histidinol phosphate + 2-Oxoglutarate <=> 3-(Imidazol-4-yl)-2-oxopropyl phosphate + L-Glutamate (R03243, EC 2.6.1.9). Catalysed by histidinol-phosphate aminotransferase: JHW40_11615, JHW40_18105.
8) L-Histidinol phosphate <=> L-Histidinol. Reaction R03013. No gene is listed for this step.
9) L-Histidinol <=> L-Histidinal. L-Histidinol + NAD+ <=> L-Histidinal + NADH + H+ (R03012, EC 1.1.1.23). Catalysed by histidinol dehydrogenase: hisD (JHW40_17475).
10) L-Histidinal <=> L-Histidine. L-Histidinal + H2O + NAD+ <=> L-Histidine + NADH + H+ (R01163, EC 1.1.1.23). Catalysed by histidinol dehydrogenase: hisD.

Photorespiration (module M00532, partly present):
1) D-Ribulose 1,5-bisphosphate <=> 2-Phosphoglycolate + 3-Phospho-D-glycerate. D-Ribulose 1,5-bisphosphate + Oxygen <=> 3-Phospho-D-glycerate + 2-Phosphoglycolate (R03140, EC 4.1.1.39). Catalysed by ribulose-bisphosphate carboxylase large chain: JHW40_05230; ribulose-bisphosphate carboxylase small chain: JHW40_05225.
2) 2-Phosphoglycolate <=> Glycolate. 2-Phosphoglycolate + H2O <=> Glycolate + Orthophosphate (R01334, EC 3.1.3.18). Catalysed by phosphoglycolate phosphatase: JHW40_01520, JHW40_06775, gph (JHW40_13485).
3) Glycolate + Oxygen <=> Glyoxylate + Hydrogen peroxide (R00475, EC 1.1.3.15). Catalysed by glycolate dehydrogenase FAD-linked subunit: JHW40_20475; glycolate dehydrogenase FAD-binding subunit: glcE (JHW40_20470); glycolate dehydrogenase iron-sulfur subunit: glcF (JHW40_20465).
4) Hydrogen peroxide <=> Oxygen. Reaction R00009. No gene is listed for this step.
5) From the product of step 3: Glyoxylate + L-Glutamate <=> 2-Oxoglutarate + Glycine. Glycine + 2-Oxoglutarate <=> Glyoxylate + L-Glutamate (R00372, EC 2.6.1.44). Catalysed by alanine-glyoxylate transaminase / serine-glyoxylate transaminase / serine-pyruvate transaminase: JHW40_15345.
- Alternative to step 5: Glyoxylate => Glycine. L-Alanine + Glyoxylate <=> Pyruvate + Glycine (R00369, EC 2.6.1.44). Catalysed by alanine-glyoxylate transaminase / serine-glyoxylate transaminase / serine-pyruvate transaminase: JHW40_15345.
6) Glycine <=> L-Serine. 5,10-Methylenetetrahydrofolate + Glycine + H2O <=> Tetrahydrofolate + L-Serine (R00945, EC 2.1.2.1). Catalysed by glycine hydroxymethyltransferase: JHW40_00770, JHW40_16630.
7) L-Serine + Glyoxylate <=> Hydroxypyruvate + Glycine (R00588, EC 2.6.1.45). Catalysed by alanine-glyoxylate transaminase / serine-glyoxylate transaminase / serine-pyruvate transaminase: JHW40_15345.
8) Hydroxypyruvate <=> D-Glycerate. D-Glycerate + NAD+ <=> Hydroxypyruvate + NADH + H+ (R01388, EC 1.1.1.26, 1.1.1.81). Catalysed by glyoxylate reductase: JHW40_09675; glyoxylate/hydroxypyruvate reductase: JHW40_06685. Alternatively: D-Glycerate + NADP+ <=> Hydroxypyruvate + NADPH + H+ (R01392, EC 1.1.1.79, 1.1.1.81). Catalysed by glyoxylate/hydroxypyruvate reductase: JHW40_06685.
9) D-Glycerate <=> 3-Phospho-D-glycerate. Reaction R01514. No gene is listed for this step.
10) From the product of step 7: Glycine <=> Ammonia. Glycine + Tetrahydrofolate + NAD+ <=> 5,10-Methylenetetrahydrofolate + Ammonia + CO2 + NADH + H+ (R01221, EC 1.4.1.27). Catalysed by glycine cleavage system P protein (glycine dehydrogenase): gcvP (JHW40_05190); dihydrolipoyl dehydrogenase: lpdA (JHW40_01815), lpdA (JHW40_04090), lpdA (JHW40_06805); glycine cleavage system T protein (aminomethyltransferase): gcvT (JHW40_05200), JHW40_18580, JHW40_18645; glycine cleavage system H protein: gcvH (JHW40_05195).

Riboflavin biosynthesis, plants and bacteria, GTP => riboflavin/FMN/FAD (module M00125, partly present):
1) GTP <=> 2,5-Diamino-6-(5-phospho-D-ribosylamino)pyrimidin-4(3H)-one. GTP + 4 H2O <=> Formate + 2,5-Diamino-6-(5-phospho-D-ribosylamino)pyrimidin-4(3H)-one + 2 Orthophosphate (R00425, EC 3.5.4.25). Catalysed by GTP cyclohydrolase II: ribA (JHW40_04560); 3,4-dihydroxy 2-butanone 4-phosphate synthase / GTP cyclohydrolase II: ribB (JHW40_17260).
2) 2,5-Diamino-6-(5-phospho-D-ribosylamino)pyrimidin-4(3H)-one <=> 5-Amino-6-(5'-phosphoribosylamino)uracil. 2,5-Diamino-6-(5-phospho-D-ribosylamino)pyrimidin-4(3H)-one + H2O <=> 5-Amino-6-(5'-phosphoribosylamino)uracil + Ammonia (R03459, EC 3.5.4.26). Catalysed by diaminohydroxyphosphoribosylaminopyrimidine deaminase / 5-amino-6-(5-phosphoribosylamino)uracil reductase: ribD (JHW40_17285).
3) 5-Amino-6-(5'-phosphoribosylamino)uracil <=> 5-Amino-6-(5'-phospho-D-ribitylamino)uracil. 5-Amino-6-(5'-phospho-D-ribitylamino)uracil + NADP+ <=> 5-Amino-6-(5'-phosphoribosylamino)uracil + NADPH + H+ (R03458, EC 1.1.1.193). Catalysed by diaminohydroxyphosphoribosylaminopyrimidine deaminase / 5-amino-6-(5-phosphoribosylamino)uracil reductase: ribD.
4) 5-Amino-6-(5'-phospho-D-ribitylamino)uracil <=> 5-Amino-6-(1-D-ribitylamino)uracil. Reaction R07280. No gene is listed for this step.
5) New starting compound: D-Ribulose 5-phosphate <=> L-3,4-Dihydroxybutan-2-one 4-phosphate. D-Ribulose 5-phosphate <=> L-3,4-Dihydroxybutan-2-one 4-phosphate + Formate (R07281, EC 4.1.99.12). Catalysed by 3,4-dihydroxy 2-butanone 4-phosphate synthase / GTP cyclohydrolase II: ribB.
6) 5-Amino-6-(1-D-ribitylamino)uracil + L-3,4-Dihydroxybutan-2-one 4-phosphate <=> 6,7-Dimethyl-8-(D-ribityl)lumazine. 5-Amino-6-(1-D-ribitylamino)uracil + L-3,4-Dihydroxybutan-2-one 4-phosphate <=> 6,7-Dimethyl-8-(D-ribityl)lumazine + 2 H2O + Orthophosphate (R04457, EC 2.5.1.78). Catalysed by 6,7-dimethyl-8-ribityllumazine synthase: JHW40_15155, JHW40_17255.
7) 6,7-Dimethyl-8-(D-ribityl)lumazine <=> Riboflavin. 2 6,7-Dimethyl-8-(D-ribityl)lumazine <=> Riboflavin + 5-Amino-6-(1-D-ribitylamino)uracil (R00066, EC 2.5.1.9). Catalysed by riboflavin synthase: JHW40_17265.
8) Riboflavin <=> FMN. ATP + Riboflavin <=> ADP + FMN (R00549, EC 2.7.1.26). Catalysed by riboflavin kinase / FMN adenylyltransferase: JHW40_10855.
9) FMN <=> FAD. ATP + FMN <=> Diphosphate + FAD (R00161, EC 2.7.7.2). Catalysed by riboflavin kinase / FMN adenylyltransferase: JHW40_10855.

Heme biosynthesis, plants and bacteria, glutamate => heme (module M00121, partly present):
1) L-Glutamate <=> L-Glutamyl-tRNA(Glu). tRNA(Glu) + L-Glutamate + ATP <=> L-Glutamyl-tRNA(Glu) + Diphosphate + AMP (R05578, EC 6.1.1.17). Catalysed by glutamyl-tRNA synthetase: JHW40_15265, JHW40_17540.
2) L-Glutamyl-tRNA(Glu) <=> (S)-4-Amino-5-oxopentanoate. Reaction R04109. No gene is listed for this step.
3) (S)-4-Amino-5-oxopentanoate <=> 5-Aminolevulinate. Reaction R02272. No gene is listed for this step.
4) 5-Aminolevulinate <=> Porphobilinogen. 2 5-Aminolevulinate <=> Porphobilinogen + 2 H2O (R00036, EC 4.2.1.24). Catalysed by porphobilinogen synthase: hemB (JHW40_06855).
5) Porphobilinogen <=> Hydroxymethylbilane. 4 Porphobilinogen + H2O <=> Hydroxymethylbilane + 4 Ammonia (R00084, EC 2.5.1.61). Catalysed by hydroxymethylbilane synthase: hemC (JHW40_15580).
6) Hydroxymethylbilane <=> Uroporphyrinogen III. Hydroxymethylbilane <=> Uroporphyrinogen III + H2O (R03165, EC 4.2.1.75). Catalysed by uroporphyrinogen-III synthase: JHW40_00390.
7) Uroporphyrinogen III <=> Coproporphyrinogen III. Uroporphyrinogen III <=> Coproporphyrinogen III + 4 CO2 (R03197, EC 4.1.1.37). Catalysed by uroporphyrinogen decarboxylase: JHW40_15585.
8) Coproporphyrinogen III <=> Protoporphyrinogen IX. Coproporphyrinogen III + Oxygen <=> Protoporphyrinogen IX + 2 CO2 + 2 H2O (R03220, EC 1.3.3.3). Catalysed by coproporphyrinogen III oxidase: hemF (JHW40_15605). Alternatively: Coproporphyrinogen III + 2 S-Adenosyl-L-methionine <=> Protoporphyrinogen IX + 2 CO2 + 2 L-Methionine + 2 5'-Deoxyadenosine (R06895, EC 1.3.98.3). Catalysed by oxygen-independent coproporphyrinogen III oxidase: hemN (JHW40_08955).
9) Protoporphyrinogen IX => Protoporphyrin. Reaction R03222 or R09489 or R12605. No gene is listed for this step.
10) Protoporphyrin <=> Heme. Protoporphyrin + Fe2+ <=> Heme + 2 H+ (R00310, EC 4.98.1.1). Catalysed by protoporphyrin/coproporphyrin ferrochelatase: JHW40_06365.

C5 isoprenoid biosynthesis, non-mevalonate pathway (module M00096, partly present):
1) D-Glyceraldehyde 3-phosphate + Pyruvate <=> 1-Deoxy-D-xylulose 5-phosphate. Pyruvate + D-Glyceraldehyde 3-phosphate <=> 1-Deoxy-D-xylulose 5-phosphate + CO2 (R05636, EC 2.2.1.7). Catalysed by 1-deoxy-D-xylulose-5-phosphate synthase: JHW40_00690.
2) 1-Deoxy-D-xylulose 5-phosphate <=> 2-C-Methyl-D-erythritol 4-phosphate. 2-C-Methyl-D-erythritol 4-phosphate + NADP+ <=> 1-Deoxy-D-xylulose 5-phosphate + NADPH + H+ (R05688, EC 1.1.1.267). Catalysed by 1-deoxy-D-xylulose-5-phosphate reductoisomerase: JHW40_16100.
3) 2-C-Methyl-D-erythritol 4-phosphate <=> 4-(Cytidine 5'-diphospho)-2-C-methyl-D-erythritol. 2-C-Methyl-D-erythritol 4-phosphate + CTP <=> 4-(Cytidine 5'-diphospho)-2-C-methyl-D-erythritol + Diphosphate (R05633, EC 2.7.7.60). Catalysed by 2-C-methyl-D-erythritol 4-phosphate cytidylyltransferase / 2-C-methyl-D-erythritol 2,4-cyclodiphosphate synthase: JHW40_13145.
4) 4-(Cytidine 5'-diphospho)-2-C-methyl-D-erythritol <=> 2-Phospho-4-(cytidine 5'-diphospho)-2-C-methyl-D-erythritol. 4-(Cytidine 5'-diphospho)-2-C-methyl-D-erythritol + ATP <=> 2-Phospho-4-(cytidine 5'-diphospho)-2-C-methyl-D-erythritol + ADP (R05634, EC 2.7.1.148). Catalysed by 4-diphosphocytidyl-2-C-methyl-D-erythritol kinase: JHW40_06045.
5) 2-Phospho-4-(cytidine 5'-diphospho)-2-C-methyl-D-erythritol <=> 2-C-Methyl-D-erythritol 2,4-cyclodiphosphate. 2-Phospho-4-(cytidine 5'-diphospho)-2-C-methyl-D-erythritol <=> 2-C-Methyl-D-erythritol 2,4-cyclodiphosphate + CMP (R05637, EC 4.6.1.12). Catalysed by 2-C-methyl-D-erythritol 4-phosphate cytidylyltransferase / 2-C-methyl-D-erythritol 2,4-cyclodiphosphate synthase: JHW40_13145.
6) 2-C-Methyl-D-erythritol 2,4-cyclodiphosphate <=> 1-Hydroxy-2-methyl-2-butenyl 4-diphosphate. 2-C-Methyl-D-erythritol 2,4-cyclodiphosphate + 2 Reduced ferredoxin <=> 1-Hydroxy-2-methyl-2-butenyl 4-diphosphate + H2O + 2 Oxidized ferredoxin (R08689, EC 1.17.7.1). Catalysed by (E)-4-hydroxy-3-methylbut-2-enyl-diphosphate synthase: ispG (JHW40_16945). Alternatively: 1-Hydroxy-2-methyl-2-butenyl 4-diphosphate + H2O + Oxidized flavodoxin <=> 2-C-Methyl-D-erythritol 2,4-cyclodiphosphate + Reduced flavodoxin (R10859, EC 1.17.7.3). Catalysed by (E)-4-hydroxy-3-methylbut-2-enyl-diphosphate synthase: ispG.
7) 1-Hydroxy-2-methyl-2-butenyl 4-diphosphate <=> Isopentenyl diphosphate. 1-Hydroxy-2-methyl-2-butenyl 4-diphosphate + 2 Reduced ferredoxin + 2 H+ <=> Isopentenyl diphosphate + 2 Oxidized ferredoxin + H2O (R05884, EC 1.17.7.4). Catalysed by 4-hydroxy-3-methylbut-2-en-1-yl diphosphate reductase: ispH (JHW40_06735).
8) Isopentenyl diphosphate <=> Dimethylallyl diphosphate. Reaction R01123. No gene is listed for this step.

Lysine biosynthesis, DAP aminotransferase pathway, aspartate => lysine (module M00527, partly present):
1) L-Aspartate <=> 4-Phospho-L-aspartate. ATP + L-Aspartate <=> ADP + 4-Phospho-L-aspartate (R00480, EC 2.7.2.4). Catalysed by aspartate kinase: JHW40_06955, JHW40_07075.
2) 4-Phospho-L-aspartate <=> L-Aspartate 4-semialdehyde. L-Aspartate 4-semialdehyde + Orthophosphate + NADP+ <=> 4-Phospho-L-aspartate + NADPH + H+ (R02291, EC 1.2.1.11). Catalysed by aspartate-semialdehyde dehydrogenase: JHW40_04465.
3) L-Aspartate 4-semialdehyde <=> (2S,4S)-4-Hydroxy-2,3,4,5-tetrahydrodipicolinate. L-Aspartate 4-semialdehyde + Pyruvate <=> (2S,4S)-4-Hydroxy-2,3,4,5-tetrahydrodipicolinate + H2O (R10147, EC 4.3.3.7). Catalysed by 4-hydroxy-tetrahydrodipicolinate synthase: JHW40_08050, JHW40_18030, JHW40_18735, JHW40_19725, JHW40_20735.
4) (2S,4S)-4-Hydroxy-2,3,4,5-tetrahydrodipicolinate <=> 2,3,4,5-Tetrahydrodipicolinate. 2,3,4,5-Tetrahydrodipicolinate + NAD+ + H2O <=> (2S,4S)-4-Hydroxy-2,3,4,5-tetrahydrodipicolinate + NADH + H+ (R04198, EC 1.17.1.8). Catalysed by 4-hydroxy-tetrahydrodipicolinate reductase: JHW40_03805. Alternatively: 2,3,4,5-Tetrahydrodipicolinate + NADP+ + H2O <=> (2S,4S)-4-Hydroxy-2,3,4,5-tetrahydrodipicolinate + NADPH + H+ (R04199, EC 1.17.1.8). Catalysed by 4-hydroxy-tetrahydrodipicolinate reductase: JHW40_03805.
5) 2,3,4,5-Tetrahydrodipicolinate <=> LL-2,6-Diaminoheptanedioate. Reaction R07613. No gene is listed for this step.
6) LL-2,6-Diaminoheptanedioate <=> meso-2,6-Diaminoheptanedioate (R02735, EC 5.1.1.7). Catalysed by diaminopimelate epimerase: JHW40_01905.
7) meso-2,6-Diaminoheptanedioate <=> L-Lysine. meso-2,6-Diaminoheptanedioate <=> L-Lysine + CO2 (R00451, EC 4.1.1.20). Catalysed by diaminopimelate decarboxylase: lysA (JHW40_06220).

Threonine biosynthesis, aspartate => homoserine => threonine (module M00018, partly present):
1) L-Aspartate <=> 4-Phospho-L-aspartate. Reaction R00480 (JHW40_06955, JHW40_07075), as in step 1 of module M00527.
2) 4-Phospho-L-aspartate <=> L-Aspartate 4-semialdehyde. Reaction R02291 (JHW40_04465), as in step 2 of module M00527.
3) L-Aspartate 4-semialdehyde <=> L-Homoserine. L-Homoserine + NAD+ <=> L-Aspartate 4-semialdehyde + NADH + H+ (R01773, EC 1.1.1.3). Catalysed by homoserine dehydrogenase: JHW40_10235. Alternatively: L-Homoserine + NADP+ <=> L-Aspartate 4-semialdehyde + NADPH + H+ (R01775, EC 1.1.1.3). Catalysed by homoserine dehydrogenase: JHW40_10235.
4) L-Homoserine <=> O-Phospho-L-homoserine. Reaction R01771. No gene is listed for this step.
5) O-Phospho-L-homoserine <=> L-Threonine. O-Phospho-L-homoserine + H2O <=> L-Threonine + Orthophosphate (R01466, EC 4.2.3.1). Catalysed by threonine synthase: JHW40_11015.

Ornithine-ammonia cycle (module M00978, partly present):
1) Ammonia <=> L-Glutamine. ATP + L-Glutamate + Ammonia <=> ADP + Orthophosphate + L-Glutamine (R00253, EC 6.3.1.2). Catalysed by glutamine synthetase: JHW40_00950, JHW40_11250, glnA (JHW40_15765), glnT (JHW40_18670), JHW40_19420.
2) L-Glutamine <=> Carbamoyl phosphate. 2 ATP + L-Glutamine + HCO3- + H2O <=> 2 ADP + Orthophosphate + L-Glutamate + Carbamoyl phosphate (R00575, EC 6.3.5.5). Catalysed by carbamoyl-phosphate synthase large subunit: carB (JHW40_05530); carbamoyl-phosphate synthase small subunit: carA (JHW40_07605).
3) Carbamoyl phosphate <=> L-Citrulline. Carbamoyl phosphate + L-Ornithine <=> Orthophosphate + L-Citrulline (R01398, EC 2.1.3.3). Catalysed by ornithine carbamoyltransferase: argF (JHW40_13870).
4) L-Citrulline <=> N-(L-Arginino)succinate. ATP + L-Citrulline + L-Aspartate <=> AMP + Diphosphate + N-(L-Arginino)succinate (R01954, EC 6.3.4.5). Catalysed by argininosuccinate synthase: JHW40_13975.
5) N-(L-Arginino)succinate <=> L-Arginine. N-(L-Arginino)succinate <=> Fumarate + L-Arginine (R01086, EC 4.3.2.1). Catalysed by argininosuccinate lyase: argH (JHW40_06210), JHW40_20065.
6) L-Arginine <=> CO2 + Ammonia. Reaction R13308. No gene is listed for this step.

Phenylalanine biosynthesis, chorismate => phenylpyruvate => phenylalanine (module M00024, partly present):
1) Chorismate <=> Prephenate (R01715, EC 5.4.99.5). Catalysed by chorismate mutase: JHW40_06590.
2) Prephenate <=> Phenylpyruvate. Prephenate <=> Phenylpyruvate + H2O + CO2 (R01373, EC 4.2.1.51). Catalysed by prephenate dehydratase: JHW40_10535.
3) Phenylpyruvate <=> L-Phenylalanine. L-Phenylalanine + 2-Oxoglutarate <=> Phenylpyruvate + L-Glutamate (R00694, EC 2.6.1.1, 2.6.1.9). Catalysed by aspartate aminotransferase: JHW40_09140; aspartate aminotransferase: JHW40_00135; histidinol-phosphate aminotransferase: JHW40_11615, JHW40_18105.

Pantothenate biosynthesis, valine/L-aspartate => pantothenate (module M00119, partly present):
1) L-Valine <=> 3-Methyl-2-oxobutanoic acid. Reaction R01214 (JHW40_05860), as in step 5 of module M00019.
2) 3-Methyl-2-oxobutanoic acid <=> 2-Dehydropantoate. 5,10-Methylenetetrahydrofolate + 3-Methyl-2-oxobutanoic acid + H2O <=> Tetrahydrofolate + 2-Dehydropantoate (R01226, EC 2.1.2.11). Catalysed by 3-methyl-2-oxobutanoate hydroxymethyltransferase: panB (JHW40_09680).
3) 2-Dehydropantoate <=> (R)-Pantoate. Reaction R02472. No gene is listed for this step.
4) New starting compound: L-Aspartate <=> beta-Alanine. Reaction R00489. No gene is listed for this step.
5) (R)-Pantoate + beta-Alanine <=> Pantothenate. ATP + (R)-Pantoate + beta-Alanine <=> AMP + Diphosphate + Pantothenate (R02473, EC 6.3.2.1). Catalysed by pantoate--beta-alanine ligase: JHW40_09685.

C10-C20 isoprenoid biosynthesis, bacteria (module M00364, partly present):
1) Dimethylallyl diphosphate + Isopentenyl diphosphate <=> Geranyl diphosphate. Dimethylallyl diphosphate + Isopentenyl diphosphate <=> Diphosphate + Geranyl diphosphate (R01658, EC 2.5.1.1). Catalysed by farnesyl diphosphate synthase: JHW40_00685.
2) Geranyl diphosphate + Isopentenyl diphosphate <=> trans,trans-Farnesyl diphosphate. Geranyl diphosphate + Isopentenyl diphosphate <=> Diphosphate + trans,trans-Farnesyl diphosphate (R02003, EC 2.5.1.10). Catalysed by farnesyl diphosphate synthase: JHW40_00685.
3) trans,trans-Farnesyl diphosphate + Isopentenyl diphosphate <=> Geranylgeranyl diphosphate. Reaction R02061. No gene is listed for this step.

Further reactions:
- Acetyl-CoA <=> Acetoacetyl-CoA. 2 Acetyl-CoA <=> CoA + Acetoacetyl-CoA (R00238, EC 2.3.1.9). Catalysed by acetyl-CoA C-acetyltransferase: JHW40_03420, JHW40_04110, JHW40_04250, JHW40_06190, JHW40_11170, JHW40_17735, JHW40_19290, JHW40_21500, JHW40_22840.
- Chorismate <=> Isochorismate (R01717, EC 5.4.4.2). Catalysed by isochorismate synthase: JHW40_21115.
- Demethylmenaquinol <=> Menaquinol. Demethylmenaquinol + S-Adenosyl-L-methionine <=> Menaquinol + S-Adenosyl-L-homocysteine (R09736, EC 2.1.1.163). Catalysed by demethylmenaquinone methyltransferase / 2-methoxy-6-polyprenyl-1,4-benzoquinol methylase: ubiE (JHW40_18315).
- 4-Hydroxybenzoate + all-trans-Polyprenyl diphosphate <=> 4-Hydroxy-3-polyprenylbenzoate. all-trans-Polyprenyl diphosphate + 4-Hydroxybenzoate <=> 4-Hydroxy-3-polyprenylbenzoate + Diphosphate (R05000, EC 2.5.1.39). Catalysed by 4-hydroxybenzoate polyprenyltransferase: JHW40_06905.
- 2-Polyprenyl-6-hydroxyphenol <=> 2-Polyprenyl-6-methoxyphenol. 2-Polyprenyl-6-hydroxyphenol + S-Adenosyl-L-methionine <=> 2-Polyprenyl-6-methoxyphenol + S-Adenosyl-L-homocysteine (R08769, EC 2.1.1.222). Catalysed by 2-polyprenyl-6-hydroxyphenyl methylase / 3-demethylubiquinone-9 3-methyltransferase: ubiG (JHW40_06335).
- 2-Methoxy-6-all-trans-polyprenyl-1,4-benzoquinol <=> 5-Methoxy-2-methyl-3-(all-trans-polyprenyl)benzene-1,4-diol. S-Adenosyl-L-methionine + 2-Methoxy-6-all-trans-polyprenyl-1,4-benzoquinol <=> S-Adenosyl-L-homocysteine + 5-Methoxy-2-methyl-3-(all-trans-polyprenyl)benzene-1,4-diol (R09737, EC 2.1.1.201). Catalysed by demethylmenaquinone methyltransferase / 2-methoxy-6-polyprenyl-1,4-benzoquinol methylase: ubiE.
- 3-Demethylubiquinol <=> Ubiquinol. S-Adenosyl-L-methionine + 3-Demethylubiquinol <=> S-Adenosyl-L-homocysteine + Ubiquinol (R12657, EC 2.1.1.64). Catalysed by 2-polyprenyl-6-hydroxyphenyl methylase / 3-demethylubiquinone-9 3-methyltransferase: ubiG.
- D-Fructose 6-phosphate <=> D-Mannose 6-phosphate. D-Mannose 6-phosphate <=> D-Fructose 6-phosphate (R00772, EC 5.3.1.8). Catalysed by mannose-1-phosphate guanylyltransferase / mannose-6-phosphate isomerase: JHW40_16445.
- D-Mannose 6-phosphate <=> D-Mannose 1-phosphate (R01818, EC 5.4.2.8). Catalysed by phosphomannomutase: JHW40_05670.
- D-Mannose 1-phosphate <=> GDP-mannose. GTP + D-Mannose 1-phosphate <=> Diphosphate + GDP-mannose (R00885, EC 2.7.7.13). Catalysed by mannose-1-phosphate guanylyltransferase / mannose-6-phosphate isomerase: JHW40_16445.
- L-Galactose <=> L-Galactono-1,4-lactone. L-Galactose + NAD+ <=> L-Galactono-1,4-lactone + NADH + H+ (R07675, EC 1.1.1.122). Catalysed by D-threo-aldose 1-dehydrogenase: JHW40_08405.
- Glycine <=> 5-Aminolevulinate. Succinyl-CoA + Glycine <=> 5-Aminolevulinate + CoA + CO2 (R00830, EC 2.3.1.37). Catalysed by 5-aminolevulinate synthase: hemA (JHW40_15975).
- Uroporphyrinogen III <=> Precorrin 2. 2 S-Adenosyl-L-methionine + Uroporphyrinogen III <=> 2 S-Adenosyl-L-homocysteine + Precorrin 2 (R03194, EC 2.1.1.107). Catalysed by uroporphyrin-III C-methyltransferase: cobA (JHW40_04960).
- Indoleglycerol phosphate <=> Indole. Indoleglycerol phosphate <=> Indole + D-Glyceraldehyde 3-phosphate (R02340, EC 4.2.1.20). Catalysed by tryptophan synthase alpha chain: JHW40_09380; tryptophan synthase beta chain: trpB.
- L-Methionine <=> S-Adenosyl-L-methionine. Orthophosphate + Diphosphate + S-Adenosyl-L-methionine <=> ATP + L-Methionine + H2O (R00177, EC 2.5.1.6). Catalysed by S-adenosylmethionine synthetase: JHW40_13035.
- L-4-Hydroxyphenylglycine + L-Arginine + L-Serine <=> Nocardicin G. 5 ATP + 3 L-4-Hydroxyphenylglycine + L-Arginine + L-Serine + H2O <=> 5 AMP + 5 Diphosphate + Nocardicin G + L-4-Hydroxyphenylglycyl-L-arginine (R10880). Catalysed by MbtH protein: JHW40_22580.
- L-Arogenate <=> L-Tyrosine. L-Arogenate + NAD+ <=> L-Tyrosine + CO2 + NADH + H+ (R00732, EC 1.3.1.43). Catalysed by cyclohexadieny/prephenate dehydrogenase: JHW40_11610.
- L-Arogenate <=> L-Phenylalanine. L-Arogenate <=> L-Phenylalanine + H2O + CO2 (R00691, EC 4.2.1.51). Catalysed by prephenate dehydratase: JHW40_10535.
- 3-Dehydroshikimate <=> 3,4-Dihydroxybenzoate. 3-Dehydroshikimate <=> 3,4-Dihydroxybenzoate + H2O (R01627, EC 4.2.1.118). Catalysed by 3-dehydroshikimate dehydratase: JHW40_19075.
- L-Glutamate + L-Cysteine => gamma-L-Glutamyl-L-cysteine. ATP + L-Glutamate + L-Cysteine <=> ADP + Orthophosphate + gamma-L-Glutamyl-L-cysteine (R00894, EC 6.3.2.2). Catalysed by glutamate---cysteine ligase: JHW40_08905.
- trans,trans-Farnesyl diphosphate <=> di-trans,poly-cis-Undecaprenyl diphosphate. trans,trans-Farnesyl diphosphate + 8 Isopentenyl diphosphate <=> di-trans,poly-cis-Undecaprenyl diphosphate + 8 Diphosphate (R06447, EC 2.5.1.31). Catalysed by undecaprenyl diphosphate synthase: uppS (JHW40_16110).
- trans,trans-Farnesyl diphosphate <=> all-trans-Octaprenyl diphosphate. trans,trans-Farnesyl diphosphate + 5 Isopentenyl diphosphate <=> all-trans-Octaprenyl diphosphate + 5 Diphosphate (R09248, EC 2.5.1.90). Catalysed by octaprenyl-diphosphate synthase: JHW40_06165.
- Acyl-carrier protein + Malonyl-CoA <=> Malonyl-[acyl-carrier protein]. Malonyl-CoA + Acyl-carrier protein <=> CoA + Malonyl-[acyl-carrier protein] (R01626, EC 2.3.1.39). Catalysed by [acyl-carrier-protein] S-malonyltransferase: fabD (JHW40_17605).
- Acetyl-CoA <=> Malonyl-CoA. ATP + Acetyl-CoA + HCO3- <=> ADP + Orthophosphate + Malonyl-CoA (R00742, EC 6.4.1.2). Catalysed by acetyl-CoA carboxylase, biotin carboxylase subunit: accC (JHW40_10770); acetyl-CoA carboxylase carboxyl transferase subunit alpha: JHW40_06255; acetyl-CoA carboxylase carboxyl transferase subunit beta: JHW40_05095; acetyl-CoA carboxylase biotin carboxyl carrier protein: accB (JHW40_10775); acetyl-CoA/propionyl-CoA/long-chain acyl-CoA carboxylase, biotin carboxylase, biotin carboxyl carrier protein: JHW40_06455.
- Acetaldehyde <=> Acetate. Acetaldehyde + NAD+ + H2O <=> Acetate + NADH + H+ (R00710, EC 1.2.1.3). Catalysed by aldehyde dehydrogenase (NAD+): JHW40_01850, JHW40_08000.
- Acetate <=> Acetyl-CoA. ATP + Acetate + CoA <=> AMP + Diphosphate + Acetyl-CoA (R00235, EC 6.2.1.1). Catalysed by acetyl-CoA synthetase: acs (JHW40_02005), acs (JHW40_07050), acs (JHW40_20520).
- cis-beta-D-Glucosyl-2-hydroxycinnamate <=> cis-2-Hydroxycinnamate. cis-beta-D-Glucosyl-2-hydroxycinnamate + H2O <=> cis-2-Hydroxycinnamate + D-Glucose (R04998, EC 3.2.1.21). Catalysed by beta-glucosidase: JHW40_19520.
- Acetaldehyde <=> Acetate. Acetaldehyde + NADP+ + H2O <=> Acetate + NADPH + H+ (R00711, EC 1.2.1.-). Catalysed by aldehyde dehydrogenase: JHW40_18250.
- Malonyl-CoA <=> Dodecanoyl-[acyl-carrier protein]. Malonyl-CoA + Acetyl-CoA <=> Dodecanoyl-[acyl-carrier protein] (R11671). Catalysed by 3-oxoacyl-[acyl-carrier protein] reductase: JHW40_05210, fabG (JHW40_17600); enoyl-[acyl-carrier protein] reductase I: JHW40_00990, fabI (JHW40_15505); [acyl-carrier-protein] S-malonyltransferase: fabD.
